Terpenoid backbone biosynthesis in Campylobacter jejuni subsp. jejuni NCTC 11168 = ATCC 700819
Subsystem of KBase model GCF_000009085.1, a genome-scale metabolic model of Campylobacter jejuni subsp. jejuni NCTC 11168 = ATCC 700819. It holds 12 reactions and 6 genes.
The model file names no subsystems; reactions are grouped by the subsystem or pathway that their identifiers have in BiGG, VMH, KEGG or MetaCyc, so a group may be only a fragment of its pathway.

reaction | equation | compartment | EC | gene rule | PMID
rxn04996_c0: dimethyallyl diphosphate:NADP+ oxidoreductase | NADPH + H+ + 1-Hydroxy-2-methyl-2-butenyl 4-diphosphate → H2O + NADP + DMAPP | cytosol | 1.17.1.2 | ispH | -
rxn01213_c0: Dimethylallyl-diphosphate:isopentenyl-diphosphate | Isopentenyldiphosphate + DMAPP → PPi + H+ + Geranyldiphosphate | cytosol | 2.5.1.1 | ispA | -
rxn01466_c0: Geranyl-diphosphate:isopentenyl-diphosphate geranyltrans-transferase | Isopentenyldiphosphate + Geranyldiphosphate → PPi + H+ + Farnesyldiphosphate | cytosol | 2.5.1.10 | ispA | -
rxn09345_c0: Undecaprenyl diphosphate synthase | 8 Isopentenyldiphosphate + Farnesyldiphosphate ⇌ 8 PPi + 8 H+ + Bactoprenyl diphosphate | cytosol | 2.5.1.31 | uppS | -
rxn13477_c0: (2E,6E)-farnesyl-diphosphate:isopentenyl-diphosphate farnesyltranstransferase (adding 3 isopentenyl units) | 3 Isopentenyldiphosphate + Farnesyldiphosphate → 3 PPi + 3 H+ + all-trans-Hexaprenyl diphosphate | cytosol | 2.5.1.83 | - | -
rxn03958_c0: 1-Deoxy-D-xylulose-5-phosphate isomeroreductase | NADP + 2-C-methyl-D-erythritol4-phosphate ⇌ NADPH + H+ + 1-deoxy-D-xylulose5-phosphate | cytosol | 1.1.1.267 | dxr | -
rxn08352_c0: 1-hydroxy-2-methyl-2-(E)-butenyl 4-diphosphate reductase (dmpp) | NADH + H+ + 1-Hydroxy-2-methyl-2-butenyl 4-diphosphate → H2O + NAD + DMAPP | cytosol | 1.17.1.2 | ispH | -
rxn08756_c0: isopentenyl-diphosphate:NAD+ oxidoreductase | NADH + H+ + 1-Hydroxy-2-methyl-2-butenyl 4-diphosphate → H2O + NAD + Isopentenyldiphosphate | cytosol | 1.17.1.2 | ispH | -
rxn03907_c0: CTP: 2-C-Methyl-D-erythritol 4-phosphate cytidylyltransferase | CTP + 2-C-methyl-D-erythritol4-phosphate ⇌ PPi + 4--cytidine5-diphospho-2-C-methyl-D-erythritol | cytosol | 2.7.7.60 | ispDF | -
rxn03908_c0: ATP:4-(Cytidine 5'-diphospho)-2-C-methyl-D-erythritol 2-phosphotransferase | ATP + 4--cytidine5-diphospho-2-C-methyl-D-erythritol ⇌ ADP + H+ + 2-phospho-4--cytidine5-diphospho-2-C-methyl-D-erythritol | cytosol | 2.7.1.148 | Cj1104 | -
rxn03910_c0: 2-Phospho-4-(cytidine 5'-diphospho)-2-C-methyl-D-erythritol CMP-lyase (cyclizing) | 2-phospho-4--cytidine5-diphospho-2-C-methyl-D-erythritol ⇌ CMP + 2-C-methyl-D-erythritol2-4-cyclodiphosphate | cytosol | 4.6.1.12 | ispDF | -
rxn04113_c0: isopentenyl-diphosphate:NAD(P)+ oxidoreductase | NADPH + H+ + 1-Hydroxy-2-methyl-2-butenyl 4-diphosphate → H2O + NADP + Isopentenyldiphosphate | cytosol | 1.17.1.2 | ispH | -